# Nucleotide metabolism - Roseicyclus marinus
KEGG pathway rmai01232
Organism: Roseicyclus marinus (Prokaryotes > Bacteria > Alphaproteobacteria > Roseicyclus)
Projected from a reference pathway through KEGG orthologs, so not all of it need apply to this organism.
Class: Pathway map

[Guanine ribonucleotide biosynthesis, IMP => GDP,GTP (module M00050, complete in this genome)]
(1) IMP => Xanthosine 5'-phosphate. IMP + NAD+ + H2O <=> Xanthosine 5'-phosphate + NADH + H+ (R01130, EC 1.1.1.205). Catalysed by IMP dehydrogenase: guaB (MACH21_15280).
(2) Xanthosine 5'-phosphate => GMP. ATP + Xanthosine 5'-phosphate + Ammonia <=> AMP + Diphosphate + GMP (R01230, EC 6.3.5.2). Catalysed by GMP synthase (glutamine-hydrolysing): guaA (MACH21_12710). Alternatively: ATP + Xanthosine 5'-phosphate + L-Glutamine + H2O <=> AMP + Diphosphate + GMP + L-Glutamate (R01231, EC 6.3.5.2). Catalysed by GMP synthase (glutamine-hydrolysing): guaA.
(3) GMP <=> GDP. ATP + GMP <=> ADP + GDP (R00332, EC 2.7.4.8). Catalysed by guanylate kinase: gmk (MACH21_13740).
(4) GDP <=> GTP. ATP + GDP <=> ADP + GTP (R00330, EC 2.7.4.6). Catalysed by nucleoside-diphosphate kinase: ndk (MACH21_19020).

[Pyrimidine ribonucleotide biosynthesis, UMP => UDP/UTP,CDP/CTP (module M00052, complete in this genome)]
(1) UMP <=> UDP. ATP + UMP <=> ADP + UDP (R00158, EC 2.7.4.22). Catalysed by uridylate kinase: pyrH (MACH21_13550).
(2) UDP <=> UTP. ATP + UDP <=> ADP + UTP (R00156, EC 2.7.4.6). Catalysed by nucleoside-diphosphate kinase: ndk.
(3) UTP => CTP. ATP + UTP + Ammonia <=> ADP + Orthophosphate + CTP (R00571, EC 6.3.4.2). Catalysed by CTP synthase: pyrG (MACH21_06700). Alternatively: ATP + UTP + L-Glutamine + H2O <=> ADP + Orthophosphate + CTP + L-Glutamate (R00573, EC 6.3.4.2). Catalysed by CTP synthase: pyrG.
(4) CTP <=> CDP. ATP + CDP <=> ADP + CTP (R00570, EC 2.7.4.6). Catalysed by nucleoside-diphosphate kinase: ndk.

[Adenine ribonucleotide degradation, AMP => Urate (module M00958, complete in this genome)]
(1) AMP => IMP. Reaction R00181. No gene is listed for this step.
(2) IMP => Inosine. IMP + H2O <=> Inosine + Orthophosphate (R01126, EC 3.1.3.5). Catalysed by 5'/3'-nucleotidase: surE (MACH21_24350); 5'-nucleotidase / UDP-sugar diphosphatase: MACH21_09840.
(3) From the substrate of step 1: AMP => Adenosine. AMP + H2O <=> Adenosine + Orthophosphate (R00183, EC 3.1.3.5). Catalysed by 5'/3'-nucleotidase: surE; 5'-nucleotidase / UDP-sugar diphosphatase: MACH21_09840.
(4) Adenosine => Inosine. Adenosine + H2O <=> Inosine + Ammonia (R01560, EC 3.5.4.4). Catalysed by adenosine deaminase: add (MACH21_09630); purine-nucleoside/S-methyl-5'-thioadenosine phosphorylase / adenosine deaminase: MACH21_22710.
(5) Inosine <=> Hypoxanthine. Inosine + Orthophosphate <=> Hypoxanthine + alpha-D-Ribose 1-phosphate (R01863, EC 2.4.2.1). Catalysed by purine-nucleoside phosphorylase: deoD (MACH21_04650); purine-nucleoside phosphorylase: MACH21_04640; purine-nucleoside/S-methyl-5'-thioadenosine phosphorylase / adenosine deaminase: MACH21_22710.
(6) Hypoxanthine => Xanthine. Hypoxanthine + NAD+ + H2O <=> Xanthine + NADH + H+ (R01768, EC 1.17.1.4). Catalysed by xanthine dehydrogenase small subunit: xdhA (MACH21_24050); xanthine dehydrogenase large subunit: xdhB (MACH21_24060).
(7) Xanthine => Urate. Xanthine + NAD+ + H2O <=> Urate + NADH + H+ (R02103, EC 1.17.1.4). Catalysed by xanthine dehydrogenase small subunit: xdhA; xanthine dehydrogenase large subunit: xdhB.

[Adenine ribonucleotide biosynthesis, IMP => ADP,ATP (module M00049, complete in this genome)]
(1) IMP => N6-(1,2-Dicarboxyethyl)-AMP. GTP + IMP + L-Aspartate <=> GDP + Orthophosphate + N6-(1,2-Dicarboxyethyl)-AMP (R01135, EC 6.3.4.4). Catalysed by adenylosuccinate synthase: purA (MACH21_06720).
(2) N6-(1,2-Dicarboxyethyl)-AMP => AMP. N6-(1,2-Dicarboxyethyl)-AMP <=> Fumarate + AMP (R01083, EC 4.3.2.2). Catalysed by adenylosuccinate lyase: purB (MACH21_12830).
(3) AMP <=> ADP. ATP + AMP <=> 2 ADP (R00127, EC 2.7.4.3). Catalysed by adenylate kinase: adk_1 (MACH21_03520), adk_2 (MACH21_28840).
(4) ADP <=> ATP. ATP + NDP <=> ADP + Nucleoside triphosphate (R00331, EC 2.7.4.6). Catalysed by nucleoside-diphosphate kinase: ndk.

[Guanine ribonucleotide degradation, GMP => Urate (module M00959, complete in this genome)]
(1) GMP => Guanosine. GMP + H2O <=> Guanosine + Orthophosphate (R01227, EC 3.1.3.5). Catalysed by 5'/3'-nucleotidase: surE; 5'-nucleotidase / UDP-sugar diphosphatase: MACH21_09840.
(2) Guanosine <=> Guanine. Guanosine + Orthophosphate <=> Guanine + alpha-D-Ribose 1-phosphate (R02147, EC 2.4.2.1). Catalysed by purine-nucleoside phosphorylase: deoD; purine-nucleoside phosphorylase: MACH21_04640; purine-nucleoside/S-methyl-5'-thioadenosine phosphorylase / adenosine deaminase: MACH21_22710.
(3) Guanine => Xanthine. Guanine + H2O <=> Xanthine + Ammonia (R01676, EC 3.5.4.3). Catalysed by guanine deaminase: MACH21_20690.
(4) Xanthine => Urate. Reaction R02103 (xdhA, xdhB), as in step 7 of module M00958.

[Deoxyribonucleotide biosynthesis, ADP/GDP/CDP/UDP => dATP/dGTP/dCTP/dUTP (module M00053, partly present)]
(1) ADP => dADP. dADP + Thioredoxin disulfide + H2O <=> Thioredoxin + ADP (R02017, EC 1.17.4.1). Catalysed by ribonucleoside-diphosphate reductase alpha chain: nrd (MACH21_13460), MACH21_23970.
(2) dADP <=> dATP. ATP + dADP <=> ADP + dATP (R01137, EC 2.7.4.6). Catalysed by nucleoside-diphosphate kinase: ndk.
(3) New starting compound: GDP => dGDP. dGDP + Thioredoxin disulfide + H2O <=> GDP + Thioredoxin (R02019, EC 1.17.4.1). Catalysed by ribonucleoside-diphosphate reductase alpha chain: nrd, MACH21_23970.
(4) dGDP <=> dGTP. ATP + dGDP <=> ADP + dGTP (R01857, EC 2.7.4.6). Catalysed by nucleoside-diphosphate kinase: ndk.
(5) New starting compound: CDP => dCDP. dCDP + Thioredoxin disulfide + H2O <=> Thioredoxin + CDP (R02024, EC 1.17.4.1). Catalysed by ribonucleoside-diphosphate reductase alpha chain: nrd, MACH21_23970.
(6) dCDP <=> dCTP. ATP + dCDP <=> ADP + dCTP (R02326, EC 2.7.4.6). Catalysed by nucleoside-diphosphate kinase: ndk.
(7) New starting compound: UDP <=> dUDP. dUDP + Thioredoxin disulfide + H2O <=> Thioredoxin + UDP (R02018, EC 1.17.4.1). Catalysed by ribonucleoside-diphosphate reductase alpha chain: nrd, MACH21_23970.
(8) dUDP <=> dUTP. ATP + dUDP <=> ADP + dUTP (R02331, EC 2.7.4.6). Catalysed by nucleoside-diphosphate kinase: ndk.

[Pyrimidine deoxyribonucleotide biosynthesis, UDP => dTTP (module M00938, partly present)]
(1) UDP <=> dUDP. Reaction R02018 (nrd, MACH21_23970), as in step 7 of module M00053.
(2) dUDP <=> dUTP. Reaction R02331 (ndk), as in step 8 of module M00053.
(3) dUTP => dUMP. dUTP + H2O <=> dUMP + Diphosphate (R02100, EC 3.6.1.23). Catalysed by dUTP diphosphatase: dut (MACH21_05510).
(4) dUMP => dTMP. 5,10-Methylenetetrahydrofolate + dUMP + NADPH + H+ <=> Tetrahydrofolate + dTMP + NADP+ (R06613, EC 2.1.1.148). Catalysed by thymidylate synthase (FAD): thyX (MACH21_24250).
(5) dTMP => dTDP. ATP + dTMP <=> ADP + dTDP (R02094, EC 2.7.4.9). Catalysed by dTMP kinase: tmk (MACH21_08080).
(6) dTDP <=> dTTP. ATP + dTDP <=> ADP + dTTP (R02093, EC 2.7.4.6). Catalysed by nucleoside-diphosphate kinase: ndk.

[Further reactions]
- AMP => Adenine. AMP + H2O <=> Adenine + D-Ribose 5-phosphate (R00182, EC 3.2.2.4). Catalysed by AMP nucleosidase: amn (MACH21_01390).
- Adenine <=> AMP. AMP + Diphosphate <=> Adenine + 5-Phospho-alpha-D-ribose 1-diphosphate (R00190, EC 2.4.2.7). Catalysed by adenine phosphoribosyltransferase: apt (MACH21_06500).
- Adenine => Hypoxanthine. Adenine + H2O <=> Hypoxanthine + Ammonia (R01244, EC 3.5.4.2). Catalysed by adenine deaminase: ade (MACH21_01380).
- Hypoxanthine => IMP. IMP + Diphosphate <=> Hypoxanthine + 5-Phospho-alpha-D-ribose 1-diphosphate (R01132, EC 2.4.2.8). Catalysed by hypoxanthine phosphoribosyltransferase: hpt (MACH21_12780).
- dGTP => Deoxyguanosine. dGTP + H2O <=> Deoxyguanosine + Triphosphate (R01856, EC 3.1.5.1). Catalysed by dGTPase: MACH21_11110.
- dGMP => Deoxyguanosine. dGMP + H2O <=> Deoxyguanosine + Orthophosphate (R01968, EC 3.1.3.5, 3.1.3.89). Catalysed by 5'/3'-nucleotidase: surE; 5'-nucleotidase: MACH21_00880; 5'-nucleotidase / UDP-sugar diphosphatase: MACH21_09840.
- Deoxyguanosine <=> Guanine. Deoxyguanosine + Orthophosphate <=> Guanine + 2-Deoxy-D-ribose 1-phosphate (R01969, EC 2.4.2.1). Catalysed by purine-nucleoside phosphorylase: deoD; purine-nucleoside phosphorylase: MACH21_04640.
- Guanine => GMP. GMP + Diphosphate <=> Guanine + 5-Phospho-alpha-D-ribose 1-diphosphate (R01229, EC 2.4.2.22, 2.4.2.8). Catalysed by hypoxanthine phosphoribosyltransferase: hpt; xanthine phosphoribosyltransferase: gpt (MACH21_13410).
- dGMP <=> dGDP. ATP + dGMP <=> ADP + dGDP (R02090, EC 2.7.4.8). Catalysed by guanylate kinase: gmk.
- Cytosine => Uracil. Cytosine + H2O <=> Uracil + Ammonia (R00974, EC 3.5.4.1). Catalysed by cytosine/creatinine deaminase: MACH21_31400.
- Uracil => UMP. UMP + Diphosphate <=> Uracil + 5-Phospho-alpha-D-ribose 1-diphosphate (R00966, EC 2.4.2.9). Catalysed by uracil phosphoribosyltransferase: upp (MACH21_09640).
- UMP => Uridine. UMP + H2O <=> Uridine + Orthophosphate (R00963, EC 3.1.3.5). Catalysed by 5'/3'-nucleotidase: surE; 5'-nucleotidase / UDP-sugar diphosphatase: MACH21_09840.
- CMP => Cytidine. CMP + H2O <=> Cytidine + Orthophosphate (R00511, EC 3.1.3.5). Catalysed by 5'/3'-nucleotidase: surE; 5'-nucleotidase / UDP-sugar diphosphatase: MACH21_09840.
- CMP <=> CDP. ATP + CMP <=> ADP + CDP (R00512, EC 2.7.4.25). Catalysed by CMP/dCMP kinase: cmk (MACH21_04020).
- Cytidine => Uridine. Cytidine + H2O <=> Uridine + Ammonia (R01878, EC 3.5.4.5). Catalysed by cytidine deaminase: cdd (MACH21_09590).
- dUMP => dUDP. ATP + dUMP <=> ADP + dUDP (R02098, EC 2.7.4.9). Catalysed by dTMP kinase: tmk.
- dUMP => Deoxyuridine. dUMP + H2O <=> Deoxyuridine + Orthophosphate (R02102, EC 3.1.3.5, 3.1.3.89). Catalysed by 5'/3'-nucleotidase: surE; 5'-nucleotidase: MACH21_00880; 5'-nucleotidase / UDP-sugar diphosphatase: MACH21_09840.
- Deoxyuridine => dUMP. ATP + Deoxyuridine <=> ADP + dUMP (R02099, EC 2.7.1.21). Catalysed by thymidine kinase: tdk (MACH21_22610).
- dCMP => Deoxycytidine. dCMP + H2O <=> Deoxycytidine + Orthophosphate (R01664, EC 3.1.3.5, 3.1.3.89). Catalysed by 5'/3'-nucleotidase: surE; 5'-nucleotidase: MACH21_00880; 5'-nucleotidase / UDP-sugar diphosphatase: MACH21_09840.
- dCMP <=> dCDP. ATP + dCMP <=> ADP + dCDP (R01665, EC 2.7.4.25). Catalysed by CMP/dCMP kinase: cmk.
- Deoxycytidine => Deoxyuridine. Deoxycytidine + H2O <=> Deoxyuridine + Ammonia (R02485, EC 3.5.4.5). Catalysed by cytidine deaminase: cdd.
- dCTP => dUTP. dCTP + H2O <=> dUTP + Ammonia (R02325, EC 3.5.4.13). Catalysed by dCTP deaminase: dcd (MACH21_18070).
- dTMP => Thymidine. dTMP + H2O <=> Thymidine + Orthophosphate (R01569, EC 3.1.3.5, 3.1.3.89). Catalysed by 5'/3'-nucleotidase: surE; 5'-nucleotidase: MACH21_00880; 5'-nucleotidase / UDP-sugar diphosphatase: MACH21_09840.
- Thymidine => dTMP. ATP + Thymidine <=> ADP + dTMP (R01567, EC 2.7.1.21). Catalysed by thymidine kinase: tdk.
- Thymidine <=> Thymine. Thymidine + Orthophosphate <=> Thymine + 2-Deoxy-D-ribose 1-phosphate (R01570, EC 2.4.2.4). Catalysed by thymidine phosphorylase: deoA (MACH21_09600).
- dTTP => dTMP. dTTP + H2O <=> dTMP + Diphosphate (R11323, EC 3.6.1.9, 3.6.1.-). Catalysed by nucleoside triphosphate diphosphatase: MACH21_13920; nucleoside triphosphate pyrophosphatase: MACH21_10210, MACH21_32610.
- Adenosine <=> Adenine. Adenosine + Orthophosphate <=> Adenine + alpha-D-Ribose 1-phosphate (R01561, EC 2.4.2.1). Catalysed by purine-nucleoside phosphorylase: deoD; purine-nucleoside phosphorylase: MACH21_04640; purine-nucleoside/S-methyl-5'-thioadenosine phosphorylase / adenosine deaminase: MACH21_22710.
- Xanthine => Xanthosine 5'-phosphate. Xanthosine 5'-phosphate + Diphosphate <=> Xanthine + 5-Phospho-alpha-D-ribose 1-diphosphate (R02142, EC 2.4.2.22, 2.4.2.8). Catalysed by hypoxanthine phosphoribosyltransferase: hpt; xanthine phosphoribosyltransferase: gpt.
- Xanthosine 5'-phosphate => Xanthosine. Xanthosine 5'-phosphate + H2O <=> Xanthosine + Orthophosphate (R02719, EC 3.1.3.5). Catalysed by 5'/3'-nucleotidase: surE; 5'-nucleotidase / UDP-sugar diphosphatase: MACH21_09840.
- Xanthosine <=> Xanthine. Xanthosine + Orthophosphate <=> Xanthine + alpha-D-Ribose 1-phosphate (R02297, EC 2.4.2.1). Catalysed by purine-nucleoside phosphorylase: deoD; purine-nucleoside phosphorylase: MACH21_04640.
- ATP => AMP. ATP + H2O <=> AMP + Diphosphate (R00087, EC 3.6.1.9). Catalysed by nucleoside triphosphate diphosphatase: MACH21_13920.
- GTP => GMP. GTP + H2O <=> GMP + Diphosphate (R00426, EC 3.6.1.9). Catalysed by nucleoside triphosphate diphosphatase: MACH21_13920.
- UTP => UMP. UTP + H2O <=> UMP + Diphosphate (R00662, EC 3.6.1.9, 3.6.1.-). Catalysed by nucleoside triphosphate diphosphatase: MACH21_13920; nucleoside triphosphate pyrophosphatase: MACH21_10210, MACH21_32610.
- CTP => CMP. CTP + H2O <=> CMP + Diphosphate (R00515, EC 3.6.1.9, 3.6.1.-). Catalysed by nucleoside triphosphate diphosphatase: MACH21_13920; nucleoside triphosphate pyrophosphatase: MACH21_10210, MACH21_32610.
- XTP => Xanthosine 5'-phosphate. XTP + H2O <=> Xanthosine 5'-phosphate + Diphosphate (R02720, EC 3.6.1.66). Catalysed by XTP/dITP diphosphohydrolase: ham1 (MACH21_32530).
- dIDP <=> dITP. ATP + dIDP <=> ADP + dITP (R03530, EC 2.7.4.6). Catalysed by nucleoside-diphosphate kinase: ndk.
- dITP => 2'-Deoxyinosine 5'-phosphate. dITP + H2O <=> 2'-Deoxyinosine 5'-phosphate + Diphosphate (R03531, EC 3.6.1.66). Catalysed by XTP/dITP diphosphohydrolase: ham1.
- 2'-Deoxyinosine 5'-phosphate => Deoxyinosine. 2'-Deoxyinosine 5'-phosphate + H2O <=> Deoxyinosine + Orthophosphate (R12958, EC 3.1.3.5, 3.1.3.89). Catalysed by 5'/3'-nucleotidase: surE; 5'-nucleotidase: MACH21_00880; 5'-nucleotidase / UDP-sugar diphosphatase: MACH21_09840.
- Deoxyinosine <=> Hypoxanthine. Deoxyinosine + Orthophosphate <=> Hypoxanthine + 2-Deoxy-D-ribose 1-phosphate (R02748, EC 2.4.2.1). Catalysed by purine-nucleoside phosphorylase: deoD; purine-nucleoside phosphorylase: MACH21_04640.
- IDP <=> ITP. ATP + IDP <=> ADP + ITP (R00722, EC 2.7.4.6). Catalysed by nucleoside-diphosphate kinase: ndk.
- dAMP <=> dADP. ATP + dAMP <=> ADP + dADP (R01547, EC 2.7.4.3). Catalysed by adenylate kinase: adk_1, adk_2.
- dAMP => Deoxyadenosine. dAMP + H2O <=> Deoxyadenosine + Orthophosphate (R02088, EC 3.1.3.5, 3.1.3.89). Catalysed by 5'/3'-nucleotidase: surE; 5'-nucleotidase: MACH21_00880; 5'-nucleotidase / UDP-sugar diphosphatase: MACH21_09840.
- Deoxyadenosine => Deoxyinosine. Deoxyadenosine + H2O <=> Deoxyinosine + Ammonia (R02556, EC 3.5.4.4). Catalysed by adenosine deaminase: add.
- Deoxyadenosine <=> Adenine. Deoxyadenosine + Orthophosphate <=> Adenine + 2-Deoxy-D-ribose 1-phosphate (R02557, EC 2.4.2.1). Catalysed by purine-nucleoside phosphorylase: deoD; purine-nucleoside phosphorylase: MACH21_04640.

[Modules complete in this genome]
- Adenine ribonucleotide biosynthesis, IMP => ADP,ATP (M00049)
- Guanine ribonucleotide biosynthesis, IMP => GDP,GTP (M00050)
- Pyrimidine ribonucleotide biosynthesis, UMP => UDP/UTP,CDP/CTP (M00052)
- Guanine ribonucleotide degradation, GMP => Urate (M00959)
- Adenine ribonucleotide degradation, AMP => Urate (M00958)
